Cardiolipin Biosynthesis CL(18:1(9Z)/16:1(9Z)/18:1(9Z)/20:4(5Z,8Z,11Z,14Z)) (SMP0070823, PW071839)

Organism: Mus musculus
Category: Metabolic

Summary
Cardiolipin (CL) is an important component of the inner mitochondrial membrane where it constitutes about 20% of the total lipid composition. It is essential for the optimal function of numerous enzymes that are involved in mitochondrial energy metabolism (Wikipedia). Cardiolipin biosynthesis occurs mainly in the mitochondria, but there also exists an alternative synthesis route for CDP-diacylglycerol that takes place in the endoplasmic reticulum. This second route may supplement this pathway. All membrane-localized enzymes are coloured dark green in the image. First, dihydroxyacetone phosphate (or glycerone phosphate) from glycolysis is used by the cytosolic enzyme glycerol-3-phosphate dehydrogenase [NAD(+)] to synthesize sn-glycerol 3-phosphate. Second, the mitochondrial outer membrane enzyme glycerol-3-phosphate acyltransferase esterifies an acyl-group to the sn-1 position of sn-glycerol 3-phosphate to form 1-acyl-sn-glycerol 3-phosphate (lysophosphatidic acid or LPA). Third, the enzyme 1-acyl-sn-glycerol-3-phosphate acyltransferase converts LPA into phosphatidic acid (PA or 1,2-diacyl-sn-glycerol 3-phosphate) by esterifying an acyl-group to the sn-2 position of the glycerol backbone. PA is then transferred to the inner mitochondrial membrane to continue cardiolipin synthesis. Fourth, magnesium-dependent phosphatidate cytidylyltransferase catalyzes the conversion of PA into CDP-diacylglycerol. Fifth, CDP-diacylglycerol--glycerol-3-phosphate 3-phosphatidyltransferase synthesizes phosphatidylglycerophosphate (PGP). Sixth, phosphatidylglycerophosphatase and protein-tyrosine phosphatase dephosphorylates PGP to form phosphatidylglycerol (PG). Last, cardiolipin synthase catalyzes the synthesis of cardiolipin by transferring a phosphatidyl group from a second CDP-diacylglycerol to PG. It requires a divalent metal cation cofactor.

Proteins
Glycerol-3-phosphate acyltransferase 1, mitochondrial (Gpam, Q61586); Phosphatidylglycerophosphatase and protein-tyrosine phosphatase 1 (Ptpmt1, Q66GT5); CDP-diacylglycerol--glycerol-3-phosphate 3-phosphatidyltransferase, mitochondrial (Pgs1, Q8BHF7); Phosphatidate cytidylyltransferase 2 (Cds2, Q99L43); 1-acyl-sn-glycerol-3-phosphate acyltransferase epsilon (Agpat5, Q9D1E8); Cardiolipin synthase (CMP-forming) (Crls1, Q80ZM8); Glycerol-3-phosphate dehydrogenase [NAD(+)], cytoplasmic (Gpd1, P13707)

Metabolites
CDP-DG(18:1(9Z)/16:1(9Z)); CDP-DG(18:1(9Z)/20:4(5Z,8Z,11Z,14Z)); CL(18:1(9Z)/16:1(9Z)/18:1(9Z)/20:4(5Z,8Z,11Z,14Z)); Coenzyme A; Cytidine monophosphate; Cytidine triphosphate; Dihydroxyacetone phosphate; Glycerol 3-phosphate; Hydrogen Ion; LPA(18:1(9Z)/0:0); NAD; NADH; Oleoyl-CoA; PA(18:1(9Z)/16:1(9Z)); PG(18:1(9Z)/16:1(9Z)); PGP(18:1(9Z)/16:1(9Z)); Palmitoleyl-CoA; Phosphate; Pyrophosphate; Water

Reactions and transport
1. NADH + Dihydroxyacetone phosphate + Hydrogen Ion => NAD + Glycerol 3-phosphate; catalysed by Glycerol-3-phosphate dehydrogenase [NAD(+)], cytoplasmic (Gpd1)
2. Oleoyl-CoA + Glycerol 3-phosphate => Coenzyme A + LPA(18:1(9Z)/0:0); catalysed by Glycerol-3-phosphate acyltransferase 1, mitochondrial (Gpam)
3. LPA(18:1(9Z)/0:0) + Palmitoleyl-CoA => Coenzyme A + PA(18:1(9Z)/16:1(9Z)); catalysed by 1-acyl-sn-glycerol-3-phosphate acyltransferase epsilon (Agpat5)
4. Transport: PA(18:1(9Z)/16:1(9Z)) [Mitochondrial Outer Membrane] => PA(18:1(9Z)/16:1(9Z)) [Mitochondrial Inner Membrane]
5. PA(18:1(9Z)/16:1(9Z)) + Cytidine triphosphate => CDP-DG(18:1(9Z)/16:1(9Z)) + Pyrophosphate; catalysed by Phosphatidate cytidylyltransferase 2 (Cds2); EC 2.7.7.41
6. CDP-DG(18:1(9Z)/16:1(9Z)) + Glycerol 3-phosphate => Cytidine monophosphate + PGP(18:1(9Z)/16:1(9Z)); catalysed by CDP-diacylglycerol--glycerol-3-phosphate 3-phosphatidyltransferase, mitochondrial (Pgs1); EC 2.7.8.5
7. PGP(18:1(9Z)/16:1(9Z)) + Water => PG(18:1(9Z)/16:1(9Z)) + Phosphate; catalysed by Phosphatidylglycerophosphatase and protein-tyrosine phosphatase 1 (Ptpmt1)
8. CDP-DG(18:1(9Z)/20:4(5Z,8Z,11Z,14Z)) + PG(18:1(9Z)/16:1(9Z)) => Cytidine monophosphate + CL(18:1(9Z)/16:1(9Z)/18:1(9Z)/20:4(5Z,8Z,11Z,14Z)); catalysed by Cardiolipin synthase (CMP-forming) (Crls1)

Linked pathways
Glycolysis via Dihydroxyacetone phosphate